2702.489 (emmamglass/bacterialvaginosis_interactions): Exchange and demand reactions
Organism: Gardnerella vaginalis
107 reactions.

Boundary reactions, extracellular, both ways: Cl-; dAMP; Acetyl-ACP; L-alanine-D-glutamate-meso-2,6-diaminoheptanedioate-D-alanine; UDP-N-acetylglucosamine; L-Malate; 3-Methyl-2-oxobutanoate; Celloheptaose; Citrate; Co3+; Ca2+; L-ala-L-leu; fe3; Trithionate; L-Prolinylglycine; TPP; Selenate; hexadecanoyl-acp; Mn2+; Selenocysteine; tetracosanoate; L-ala-L-gln; Oxaloacetate; L-met-L-ala; K+; Ala-Ala; Tetradecenoyl-CoA; Sphinganine 1-phosphate; Quinolinate; Tetrathionate; fructoselysine; Catechol; Selenite; Mg; Supraene; Farnesylfarnesylgeraniol; L-ala-L-his; Dethiobiotin; 5-Methyltetrahydrofolate; 3MOP; Farnesyldiphosphate; FADH2; Malonyl-CoA; Na+; H2O; H+; methymenaquinol 7; Sulfite; Ubiquinol-8; L-Alanine; L-Arginine; L-Asparagine; L-Aspartate; L-Cysteine; L-Glutamine; L-Glutamate; Glycine; L-Histidine; L-Isoleucine; L-Leucine; L-Lysine; L-Methionine; L-Phenylalanine; L-Proline; L-Serine; L-Threonine; L-Tryptophan; L-Tyrosine; L-Valine; D-Glucose; Co2+; Fe2+; 4MOP; Cellotetraose; Putrescine; Succinate; PACT; Niacin; LL-2,6-Diaminopimelate; Citrulline; Prephenate; 4-Hydroxybutanoate; 2-Hydroxybutyrate; 5-10-Methylenetetrahydrofolate; Galactose; Dephospho-CoA; Sarcosine; Nitrite; Dihydropteroate; N-Acetyl-D-glucosamine1-phosphate; N-Acetylputrescine; NH3; Phosphopantetheine; Pantoate; FAD; 2-Dehydropantoate; O2; Sulfate; 6-hydroxymethyl dihydropterin; N2; Ubiquinone-8.
Boundary reactions, cytosol, leaves the system: Biomass.
Boundary reactions, extracellular, leaves the system: Cytochrome c3+; 2-Oxoglutarate; Phosphate; Fumarate; 1,3-Bisphospho-D-glycerate.